Xenobiotics metabolism in Pseudomonas aeruginosa C3719
Subsystem of AGORA2 Pseudomonas aeruginosa C3719, a genome-scale metabolic model of Pseudomonas aeruginosa C3719, version 2.01. It holds 51 reactions and 63 genes.
Reactions are grouped by the subsystem they have in other AGORA2 strains.

reaction | equation | compartment | EC | gene rule | PMID
ACTNT: Atrazine: acetone transferase | 2 Atrazine + O2 <=> 2 Acetone + 2 Deisopropylatrazine | cytoplasm | - | WP_003083349.1 | -
DEAMO: Deethylatrazine monooxygenase | 2 Deethylatrazine + O2 <=> 2 Acetone + 2 Deisopropyldeethylatrazine | cytoplasm | - | WP_003083349.1 | -
DIPAMO: Deisopropylatrazine monooxygenase | 2 Deisopropylatrazine + O2 <=> 2 Acetaldehyde + 2 Deisopropyldeethylatrazine | cytoplasm | - | WP_003083349.1 | -
DEAMT: Atrazine: Deethylatrazine methyltransferase | 2 Atrazine + O2 <=> 2 Acetaldehyde + 2 Deethylatrazine | cytoplasm | - | WP_003083349.1 | -
APOR: alcophosphamide:NAD+ oxidoreductase | Aldophosphamide + H+ + NADH <=> Alcophosphamide + NAD+ | cytoplasm | - | PACG_RS14815 or PACG_RS15545 or PACG_RS30290 or WP_003113628.1 or PACG_RS14450 or PACG_RS29135 or WP_003118209.1 | -
BOCLUH: N(alpha)-Benzyloxycarbonyl-L-leucine urethanehydrolase | N(alpha)-Benzyloxycarbonyl-L-leucine + H2O + H+ <=> Hydroxymethylbenzene|Phenylcarbinol|Phenylmethanol|Benzenemethanol|alpha-Hydroxytoluene|Benzyl alcohol + CO2 + L-leucine | cytoplasm | - | PACG_RS30755 or WP_003095940.1 | -
TFDXNOR: toluene, ferredoxin:oxygen oxidoreductase | Hydroxymethylbenzene|Phenylcarbinol|Phenylmethanol|Benzenemethanol|alpha-Hydroxytoluene|Benzyl alcohol + Oxidized ferredoxin + H2O <=> Reduced ferredoxin + O2 + Toluene | cytoplasm | - | WP_003083349.1 | -
CBZALDDH: 2-carboxybenzaldehyde dehydrogenase | H2O + NAD+ + o-Formylbenzoic acid <=> 2 H+ + NADH + Phthalate | cytoplasm | - | WP_003111187.1 or PACG_RS19705 or PACG_RS20600 | -
CHAOR: Cyclohexylamine:oxygen oxidoreductase (deaminating) | Cyclohexylamine + H2O + O2 => Cyclohexanone + Hydrogen peroxide + Ammonium | cytoplasm | - | PACG_RS35535 or WP_003101954.1 | -
CHDAH: cyclohexane-1,2-dione acylhydrolase (decyclizing) | 6-Oxohexanoate + H+ <=> Cyclohexan-1,2-dione + H2O | cytoplasm | - | PACG_RS16495 or PACG_RS14535 or WP_004343332.1 | -
CHLAT: Acetyl-CoA:chloramphenicol O3-acetyltransferase | Acetyl-CoA + Chloramphenicol <=> Chloramphenicol 3-acetate + CoA | cytoplasm | - | PACG_RS26480 or WP_003084535.1 | -
CHNZALDL: Cyanohydrin benzaldehyde-lyase | Cyanohydrin <=> hydrogen cyanide + Ketone | cytoplasm | - | WP_003091412.1 or WP_003113440.1 | -
CHXNR: Cyclohexane Reductase (NADH) | Cyclohexane + H+ + NADH + O2 => Cyclohexanol + H2O + NAD+ | cytoplasm | - | WP_003083349.1 | -
CIAH: cyclic-imide amidohydrolase (decyclicizing) | H2O + 2,5-Pyrroledione <=> H+ + Maleamate | cytoplasm | - | PACG_RS26225 | -
CLCMBCT: cis-2-Chloro-4-carboxymethylenebut-2-en-1,4-olide cis-trans-isomerase | cis-2-Chlorodienelactone <=> trans-2-Chlorodienelactone | cytoplasm | - | PACG_RS16505 or WP_003116881.1 or WP_003100402.1 or PACG_RS14530 | -
CLPHOR: 4-chlorophenol,NADPH:oxygen oxidoreductase (6-hydroxylating) | H+ + NADPH + O2 + Parachlorophenol => 4-Chlorocatechol + H2O + NADP+ | cytoplasm | - | PACG_RS14745 or PACG_RS12215 | -
CLPOR: cis-3-Chloro-2-propene-1-ol:NAD+ oxidoreductase | cis-3-Chloro-2-propene-1-ol + NAD+ <=> cis-3-Chloroallyl aldehyde + H+ + NADH | cytoplasm | - | PACG_RS14815 or PACG_RS30290 or PACG_RS15545 or WP_003113628.1 or PACG_RS14450 or PACG_RS29135 or WP_003118209.1 | -
CPALDOR: citalopram aldehyde:oxygen oxidoreductase | Citalopram aldehyde + H2O + O2 => Citalopram propionic acid + Hydrogen peroxide + H+ | cytoplasm | - | WP_003116296.1 | -
DCAMT: Malonyl-CoA:3,4-dichloroaniline N-malonyltransferase | 3,4-Dichloroaniline + Malonyl-CoA <=> N-(3,4-Dichlorophenyl)-malonamate + CoA | cytoplasm | - | PACG_RS32050 | -
DCMTHCL: Dichloromethane chloride-lyase (chloride-hydrolysing) | Dichloromethane + H2O <=> 2 Hydrochloric Acid + formaldehyde | cytoplasm | - | PACG_RS30175 or PACG_RS29865 or WP_004343509.1 or WP_003118052.1 or PACG_RS22595 or WP_031668446.1 or WP_003118033.1 or PACG_RS20165 | -
FALDOR: formaldehyde:NAD+ oxidoreductase (mycothiol-formylating) | formaldehyde + Mycothiol + NAD+ <=> H+ + NADH + S-Formylmycothiol | cytoplasm | - | PACG_RS20600 or WP_003111187.1 or PACG_RS19705 | -
DCPOR: 2,4-dichlorophenol,NADPH:oxygen oxidoreductase(6-hydroxylating) | 2,4-Dichlorophenol + H+ + NADPH + O2 => 3,5-Dichlorocatechol + H2O + NADP+ | cytoplasm | - | PACG_RS12215 or PACG_RS14745 | -
DHAPOR: 2,4-dihydroxyacetophenone oxidoreductase (C-C-bond-cleaving) | 2,4-Dihydroxyacetophenone + O2 <=> 4-hydroxybenzoate + Formate + 2 H+ | cytoplasm | - | PACG_RS24330 | -
DHFUAH: 5,6-dihydro-5-fluorouracil amidohydrolase | 5,6-Dihydro-5-fluorouracil + H2O <=> alpha-Fluoro-beta-ureidopropionic acid + H+ | cytoplasm | - | PACG_RS28695 or PACG_RS24410 | -
DOFCAH: 5-deoxy-5-fluorocytidine aminohydrolase | 5-Deoxy-5-fluorocytidine + H2O + H+ <=> 5-Deoxy-5-fluorouridine + Ammonium | cytoplasm | - | PACG_RS13485 | -
FUMNPRT: 5-fluorouridine monophosphate:diphosphate phospho-alpha-D-ribosyl-transferase | 5-Fluorouracil + H+ + 5-Phospho-alpha-D-ribose 1-diphosphate <=> 5-Fluorouridine monophosphate + Diphosphate | cytoplasm | - | WP_003091383.1 or PACG_RS19660 | -
GEMPPT: ATP:guanidinoethyyl-methyl-phosphate phosphotransferase | ATP + Guanidinoethyl methyl phosphate <=> ADP + H+ + N-Phosphoguanidinoethyl methyl phosphate | cytoplasm | - | PACG_RS30015 | -
HMR_7038: Trichloroethanol:NAD+ Oxidoreductase | Chloral Hydrate + H+ + NADH => Trichloroethanol + H2O + NAD+ | cytoplasm | 1.1.1.1 | WP_003118209.1 or PACG_RS29135 or WP_003113628.1 or PACG_RS14450 or PACG_RS30290 or PACG_RS15545 or PACG_RS14815 | -
HMSALDOR: 4-Hydroxymethylsalicylaldehyde: NAD+ Oxidoreductase | 2-Hydroxy-4-hydroxymethyl-benzaldehyde + H2O + NAD+ <=> 4-Hydroxymethylsalicylate + 2 H+ + NADH | cytoplasm | - | WP_003111187.1 or PACG_RS19705 or PACG_RS20600 | -
HNALDOR: 1-Hydroxy-2-naphthaldehyde: NAD+ Oxidoreductase | 1-Hydroxy-2-naphthaldehyde + H2O + NAD+ <=> 1-Hydroxy-2-naphthoate + 2 H+ + NADH | cytoplasm | - | PACG_RS19705 or WP_003111187.1 or PACG_RS20600 | -
HOCHCCOAH: 2-hydroxy-6-oxocyclohexane-1-carbonyl-CoA hydrolase (decyclizing) | 6-Oxo-2-hydroxycyclohexane-1-carboxyl-CoA + H2O <=> 3-Hydroxypimelyl-CoA + H+ | cytoplasm | - | WP_004345459.1 or PACG_RS22080 | -
HPMAEHL: 1-(4-Hydroxyphenyl)-2-(methylamino)ethanol hydro-lyase | 1-(4-Hydroxyphenyl)-2-(methylamino)ethanol <=> (4-hydroxyphenyl)acetaldehyde + methylammonium | cytoplasm | - | WP_004345299.1 | -
HPTHOOR: 4-hydroxy-5-phenyltetrahydro-1,3-oxazin-2-one:NAD+ oxidoreductase | 4-Hydroxy-5-phenyltetrahydro-1,3-oxazin-2-one + NAD+ <=> 5-Phenyl-1,3-oxazinane-2,4-dione + H+ + NADH | cytoplasm | - | PACG_RS14450 or WP_003113628.1 or PACG_RS29135 or WP_003118209.1 or PACG_RS14815 or PACG_RS30290 or PACG_RS15545 | -
IPBET: 3-Isopropylbut-3-enoyl-CoA thioesterase | 3-Isopropylbut-3-enoyl-CoA + H2O <=> 3-Isopropylbut-3-enoic acid + CoA + 2 H+ | cytoplasm | - | WP_004345459.1 or PACG_RS22080 | -
KCHCCOAH: 2-Ketocyclohexane-1-carboxyl-CoA Hydrolase | 2-Oxocyclohexane-1-carbonyl-CoA + H2O <=> 2 H+ + Pimeloyl-CoA | cytoplasm | - | WP_004345459.1 or PACG_RS22080 | -
MDOCPPT: ATP:5-methyldeoxycytidine-5-phosphate phosphotransferase | ATP + Deoxy-5-methylcytidylate <=> 5-Methyldeoxycytidine diphosphate + ADP | cytoplasm | - | WP_003092391.1 | -
MDUAH: Methylenediurea aminohydrolase | 2 H2O + 2 H+ + Methylenediurea <=> CO2 + N-(Hydroxymethyl)urea + 2 Ammonium | cytoplasm | - | PACG_RS12055 or WP_003083331.1 | -
MLDUAH: Methylenediurea aminohydrolase | H2O + Methylenediurea <=> N-(Carboxyaminomethyl)urea + Ammonium | cytoplasm | - | WP_003083331.1 or PACG_RS12055 | -
MSALDOR: 3-Methylsalicylaldehyde: NAD+ Oxidoreductase | H2O + 2-Hydroxy-3-methylbenzaldehyde + NAD+ <=> 3-Methylsalicylate + 2 H+ + NADH | cytoplasm | - | PACG_RS20600 or PACG_RS19705 or WP_003111187.1 | -
NMCNRFOR: narbomycin,reduced ferredoxin:oxygen oxidoreductase (pikromycin-forming) | H+ + NADPH + Narbomycin + O2 => H2O + NADP+ + Pikromycin | cytoplasm | - | WP_003121662.1 | -
NPTHALDOR: 1-Naphthaldehyde: NAD+ Oxidoreductase | 1-Naphthaldehyde + H2O + NAD+ <=> alpha-Naphthoic acid + 2 H+ + NADH | cytoplasm | - | PACG_RS20600 or PACG_RS19705 or WP_003111187.1 | -
NPTHLTOR: 2-Naphthaldehyde: NAD+ Oxidoreductase | 2-Naphthaldehyde + H2O + NAD+ <=> beta-Naphthoic acid + 2 H+ + NADH | cytoplasm | - | PACG_RS20600 or PACG_RS19705 or WP_003111187.1 | -
PCNH: Penicillin hydrolase | H2O + Penicillin <=> H+ + Penicilloic acid | cytoplasm | - | PACG_RS28695 or PACG_RS24410 | -
PENTAMH: Pentanamide amidohydrolase | H2O + Pentanamide <=> Valeric Acid + Ammonium | cytoplasm | - | WP_004346512.1 or WP_003116237.1 or WP_003116236.1 or WP_003084819.1 | -
PNCLNH: Penicillin G Hydrolase | H2O + Penicillin G => Benzylpenicilloic acid + H+ | cytoplasm | - | PACG_RS24410 or PACG_RS28695 | -
POXNH: Paraoxon Hydrolase | H2O + Paraoxon <=> 4-nitrophenolate + Diethylphosphoric acid + H+ | cytoplasm | - | PACG_RS11145 or WP_003082688.1 | -
PTHNH: Parathion Hydrolase | H2O + Parathion <=> 4-nitrophenolate + Diethylthiophosphoric acid + H+ | cytoplasm | - | WP_003082688.1 or PACG_RS11145 | -
PPDMCOR: 2-phenyl-1,3-propanediol monocarbamate:NAD+ oxidoreductase | 2-Phenyl-1,3-propanediol monocarbamate + NAD+ <=> 3-Carbamoyl-2-phenylpropionaldehyde + H+ + NADH | cytoplasm | - | WP_003113628.1 or PACG_RS14450 or PACG_RS29135 or WP_003118209.1 or PACG_RS14815 or PACG_RS30290 or PACG_RS15545 | -
TCLPOR: trans-3-Chloro-2-propene-1-ol:NAD+ oxidoreductase | NAD+ + trans-3-Chloro-2-propene-1-ol <=> H+ + NADH + trans-3-Chloroallyl aldehyde | cytoplasm | - | PACG_RS30290 or PACG_RS15545 or PACG_RS14815 or PACG_RS29135 or WP_003118209.1 or WP_003113628.1 or PACG_RS14450 | -
TIMNPOR: 6-thioinosine 5-monophosphate:NAD+ oxidoreductase | 6-Thioinosine 5-monophosphate + H2O + NAD+ <=> 6-Thioxanthine 5-monophosphate + H+ + NADH | cytoplasm | - | WP_003092702.1 | -
VMCNPT: ATP:viomycin O-phosphotransferase | ATP + Viomycin <=> ADP + H+ + O-Phosphoviomycin | cytoplasm | - | WP_003092226.1 or WP_003117886.1 or PACG_RS21955 | -

Genes: WP_003083349.1, PACG_RS14815, PACG_RS15545, PACG_RS30290, WP_003113628.1, PACG_RS14450, PACG_RS29135, WP_003118209.1, PACG_RS30755, WP_003095940.1, WP_003111187.1, PACG_RS19705, PACG_RS20600, PACG_RS35535, WP_003101954.1, PACG_RS16495, PACG_RS14535, WP_004343332.1, PACG_RS26480, WP_003084535.1, WP_003091412.1, WP_003113440.1, PACG_RS26225, PACG_RS16505, WP_003116881.1, WP_003100402.1, PACG_RS14530, PACG_RS14745, PACG_RS12215, WP_003116296.1, PACG_RS32050, PACG_RS30175, PACG_RS29865, WP_004343509.1, WP_003118052.1, PACG_RS22595, WP_031668446.1, WP_003118033.1, PACG_RS20165, PACG_RS24330, PACG_RS28695, PACG_RS24410, PACG_RS13485, WP_003091383.1, PACG_RS19660, PACG_RS30015, WP_004345459.1, PACG_RS22080, WP_004345299.1, WP_003092391.1, PACG_RS12055, WP_003083331.1, WP_003121662.1, WP_004346512.1, WP_003116237.1, WP_003116236.1, WP_003084819.1, PACG_RS11145, WP_003082688.1, WP_003092702.1, WP_003092226.1, WP_003117886.1, PACG_RS21955